Anthocyanin biosynthesis in Secundilactobacillus paracollinoides
Subsystem of Lactobacillus paracollinoides strain TMW 1.1995 (Tjmoutinho/Lactobacillus), a genome-scale metabolic model of Secundilactobacillus paracollinoides. It holds 6 reactions and 1 gene.
The model file names no subsystems; reactions are grouped by the subsystem or pathway that their identifiers have in BiGG, VMH, KEGG or MetaCyc, so a group may be only a fragment of its pathway.

reaction | equation | compartment | EC | gene rule | PMID
hydroxycinnamoyl-CoA:anthocyanidin 3,5-diglucoside 5-O-glucoside-6'''-O-hydroxycinnamoyltransferase | 4-Coumaroyl-CoA + Pelargonin <=> CoA + Pelargonidin 3-O-beta-D-glucoside 5-O-(6-coumaroyl-beta-D-glucoside) | cytosol | 2.3.1.153 | 240427_._21_._peg_._123 | -
hydroxycinnamoyl-CoA:anthocyanidin 3,5-diglucoside 5-O-glucoside-6'''-O-hydroxycinnamoyltransferase | Caffeoyl-CoA + Cyanin <=> CoA + Cyanidin 3-glucoside 5-caffeoylglucoside | cytosol | 2.3.1.153 | 240427_._21_._peg_._123 | -
hydroxycinnamoyl-CoA:anthocyanidin 3,5-diglucoside 5-O-glucoside-6'''-O-hydroxycinnamoyltransferase | Caffeoyl-CoA + Delphin <=> CoA + Delphinidin 3-glucoside 5-caffoyl-glucoside | cytosol | 2.3.1.153 | 240427_._21_._peg_._123 | -
hydroxycinnamoyl-CoA:anthocyanidin 3,5-diglucoside 5-O-glucoside-6'''-O-hydroxycinnamoyltransferase | 4-Coumaroyl-CoA + Delphin <=> CoA + Delphinidin 3-O-beta-D-glucoside 5-O-(6-coumaroyl-beta-D-glucoside) | cytosol | 2.3.1.153 | 240427_._21_._peg_._123 | -
hydroxycinnamoyl-CoA:anthocyanidin 3,5-diglucoside 5-O-glucoside-6'''-O-hydroxycinnamoyltransferase | Caffeoyl-CoA + Pelargonin <=> CoA + Pelargonidin 3-glucoside 5-caffeoylglucoside | cytosol | 2.3.1.153 | 240427_._21_._peg_._123 | -
hydroxycinnamoyl-CoA:anthocyanidin 3,5-diglucoside 5-O-glucoside-6'''-O-hydroxycinnamoyltransferase | 4-Coumaroyl-CoA + Cyanin <=> CoA + Cyanidin 3-O-beta-D-glucoside 5-O-(6-coumaroyl-beta-D-glucoside) | cytosol | 2.3.1.153 | 240427_._21_._peg_._123 | -